Glycolysis / Gluconeogenesis in Homo sapiens
Subsystem of blankName (kaist-sbml/BtaSBML2964), a genome-scale metabolic model of Homo sapiens. It holds 38 reactions and 76 genes.

reaction | equation | compartment | EC | gene rule | PMID
MAR03905: ethanol:NAD+ oxidoreductase | ethanol + NAD+ -> acetaldehyde + H+ + NADH | cytosol | 1.1.1.1, 1.1.1.71 | ADHFE1 or ADH6 or PTGR3 or ADH7 or ADH5 or ADH4 or ADH1C | 10868354, 12491384, 12818203, 14674758, 15289102, 15299346, 15327949, 15682493, 15713978
MAR04283: Acetaldehyde:NADP+ oxidoreductase | acetaldehyde + H2O + NADP+ -> acetate + 2 H+ + NADPH | cytosol | 1.2.1.5 | ALDH3B1 or ALDH3A1 or ALDH1A3 | 16411662, 2060039, 7779080, 8155713, 8605195, 9228057
MAR04097: Acetate:CoA ligase (AMP-forming) | acetate + ATP + CoA -> acetyl-CoA + AMP + PPi | cytosol | 6.2.1.1 | ACSS2 | 10843999, 11150295, 2884217, 4737256, 5995
MAR04133: ATP:acetate adenylyltransferase | acetate + ATP + H+ -> acetyl adenylate + PPi | cytosol | 6.2.1.1 | ACSS2 | 10843999, 14086739, 238571, 2901103
MAR04108: acetyl adenylate:CoA acetyltransferase | acetyl adenylate + CoA -> acetyl-CoA + AMP + H+ | cytosol | 6.2.1.1 | ACSS2 | 10843999, 14086739, 238571, 2901103
MAR03907: Ethanol:NADP+ oxidoreductase | ethanol + NADP+ -> acetaldehyde + H+ + NADPH | cytosol | 1.1.1.2 | AKR1A1 | -
MAR04137: pyruvate:NAD+ 2-oxidoreductase (CoA-acetylating) | CoA + NAD+ + pyruvate -> acetyl-CoA + CO2 + NADH | mitochondria | 1.2.4.1, 2.3.1.12, 1.8.1.4, 1.2.1.51 | (DLD and PDHX and PDHA1 and DLAT and PDHB) or PDHA2 | 11079566, 2643922, 8548923, 2249846
MAR04281: (S)-Lactate:NAD+ oxidoreductase | H+ + NADH + pyruvate <-> L-lactate + NAD+ | peroxisome | 1.1.1.27 | LDHB or LDHA or UEVLD or LDHAL6B or LDHC | 12042361, 17045662, 7449128, 9927705
MAR08357: Acetaldehyde:NAD+ oxidoreductase | acetaldehyde + H2O + NAD+ -> acetate + 2 H+ + NADH | mitochondria | 1.2.1.3 | ALDH3A2 or ALDH2 or ALDH1B1 or ALDH9A1 or ALDH7A1 | -
MAR04099: Acetate:CoA ligase (AMP-forming) | acetate + ATP + CoA -> acetyl-CoA + AMP + PPi | mitochondria | 6.2.1.1 | ACSS3 or ACSS1 or ACSS2 | 10843999, 11150295, 2884217, 4737256, 5995
MAR04360: 2-Oxopropanal:NADP+ oxidoreductase | H2O + methylglyoxal + NADP+ -> 2 H+ + NADPH + pyruvate | cytosol | 1.2.1.49 | PTGR3 | 20958, 4383524, 4391087, 6014, 7107625, 7107626, 7144586, 7763257, 7993370
MAR04388: (S)-Lactate:NAD+ oxidoreductase | H+ + NADH + pyruvate <-> L-lactate + NAD+ | cytosol | 1.1.1.27 | LDHB or LDHA or UEVLD or LDHAL6B or LDHC | 12042361, 17045662, 7449128, 9927705
MAR04363: 2-phospho-D-glycerate hydro-lyase (phosphoenolpyruvate-forming) | 2-phospho-D-glycerate <-> H2O + PEP | cytosol | 4.2.1.11 | ENO1 or ENO3 or ENO2 | 3536714, 7357031
MAR04358: ATP:pyruvate 2-O-phosphotransferase | ADP + H+ + PEP -> ATP + pyruvate | cytosol | 2.7.1.40 | PKM or TMEM54 or PKLR or HCN3 | 1009117, 7154942
MAR04365: D-phosphoglycerate 2,3-phosphomutase | 2-phospho-D-glycerate <-> 3-phospho-D-glycerate | cytosol | 5.4.2.11 | PGAM2 or PGAM1 or BPGM [LOC112447087] or BPGM | 2840859, 6322090, 9688259
MAR04368: ATP:3-phospho-D-glycerate 1-phosphotransferase | 1,3-bisphospho-D-glycerate + ADP <-> 3-phospho-D-glycerate + ATP | cytosol | 2.7.2.3 | CRISP2 or PGK1 or MIA3 or PGK2 | 367367, 4203909
MAR04370: 3-Phospho-D-glyceroyl phosphate phosphohydrolase | 1,3-bisphospho-D-glycerate + H2O -> 3-phospho-D-glycerate + H+ + Pi | cytosol | 3.6.1.7 | ACYP1 or ACYP2 | -
MAR04371: 3-phospho-D-glycerate 1,2-phosphomutase | 1,3-bisphospho-D-glycerate -> 2,3-bisphospho-D-glycerate + H+ | cytosol | 5.4.2.1, 5.4.2.4 | PGAM2 or PGAM1 or BPGM [LOC112447087] or BPGM | -
MAR04372: 2,3-bisphospho-D-glycerate 2-phosphohydrolase | 2,3-bisphospho-D-glycerate + H2O -> 3-phospho-D-glycerate + Pi | cytosol | 3.1.3.13 | BPGM [LOC112447087] or BPGM | -
MAR04373: D-glyceraldehyde-3-phosphate:NAD+ oxidoreductase (phosphorylating) | 1,3-bisphospho-D-glycerate + H+ + NADH <-> GAP + NAD+ + Pi | cytosol | 1.2.1.12 | GAPDHS or GAPDH | 12027953, 14993695, 3370218, 7144574
MAR04375: D-fructose-1,6-bisphosphate D-glyceraldehyde-3-phosphate-lyase (glycerone-phosphate-forming) | DHAP + GAP <-> fructose-1,6-bisphosphate | cytosol | 4.1.2.13 | ALDOC or ALDOB or ALDOA or LOC112694756 [LOC132343858] | 10641038, 10797566, 12417303, 12676688, 1392515, 2752067
MAR04377: D-Fructose-1,6-bisphosphate 1-phosphohydrolase | fructose-1,6-bisphosphate + H2O -> fructose-6-phosphate + Pi | cytosol | 3.1.3.11 | FBP2 or FBP1 | 15295071, 214743, 3032541
MAR04379: ATP:D-fructose-6-phosphate 1-phosphotransferase | ATP + fructose-6-phosphate -> ADP + fructose-1,6-bisphosphate + H+ | cytosol | 2.7.1.11 | PFKP or PFKL or PFKM | 12049998, 5667967
MAR04301: UTP:D-fructose-6-phosphate 1-phosphotransferase | fructose-6-phosphate + UTP -> fructose-1,6-bisphosphate + H+ + UDP | cytosol | 2.7.1.11 | PFKP or PFKL or PFKM or CFAP410 | 11945275, 4276999
MAR04381: D-glucose-6-phosphate aldose-ketose-isomerase | fructose-6-phosphate <-> glucose-6-phosphate | cytosol | 5.3.1.9 | GPI | 2272676, 2843500
MAR04396: alpha-D-glucose 1,6-phosphomutase | glucose-1-phosphate <-> glucose-6-phosphate | cytosol | 5.4.2.2, 5.4.2.5, 5.4.2.6, 5.2.2.2 | PGM1 or PGM5 or PGM2 | 600270
MAR04391: D-glyceraldehyde-3-phosphate aldose-ketose-isomerase | DHAP <-> GAP | cytosol | 5.3.1.1 | TPI1 | 1168838, 15262334, 15522269, 1959537, 2339591
MAR06410: pyruvate:[dihydrolipoyllysine-residue acetyltransferase]-lipoyllysine 2-oxidoreductase (decarboxylating, acceptor-acetylating) | H+ + lipoamide + pyruvate -> CO2 + S-acetyldihydrolipoamide | mitochondria | 1.2.4.1 | (PDHA1 and PDHB) or PDHA2 | 18032470, 2323578, 2748588
MAR06412: acetyl-CoA:enzyme N6-(dihydrolipoyl)lysine S-acetyltransferase | CoA + S-acetyldihydrolipoamide -> acetyl-CoA + dihydrolipoamide | mitochondria | 2.3.1.12 | DLD and PDHA1 and DLAT and PDHB | 12108679, 14741190
MAR07745: D-glucose 1-epimerase | beta-D-glucose <-> glucose | cytosol | 5.1.3.3 | GALM | -
MAR04394: ATP:D-glucose 6-phosphotransferase | ATP + glucose -> ADP + glucose-6-phosphate + H+ | cytosol | 2.7.1.1, 2.7.1.2, 2.7.1.147 | HKDC1 or HK1 or HK2 or HK3 or GCK | 16906315, 7061426, 7150652, 8717435
MAR07747: ADP:D-glucose 6-phosphotransferase | ADP + glucose -> AMP + glucose-6-phosphate + H+ | cytosol | 2.7.1.147 | ADPGK | -
MAR08360 | ethanol + H2O2 -> acetaldehyde + 2 H2O | peroxisome | 1.11.1.6 | CAT | -
MAR08757 | ethanol + H+ + NADPH + O2 -> acetaldehyde + 2 H2O + NADP+ | cytosol | - | CYP2E1 | -
MAR01169: Glycerol-3-Phosphate Dehydrogenase (FAD), Mitochondrial | FAD [mitochondria] + sn-glycerol-3-phosphate [cytosol] -> DHAP [cytosol] + FADH2 [mitochondria] | several | 1.1.99.5 | GPD2 | 11385633, 8549872
MAR04355: sedoheptulose 1,7-bisphosphate D-glyceraldehyde-3-phosphate-lyase | DHAP + erythrose-4-phosphate -> sedoheptulose-1,7-bisphosphate | cytosol | 4.1.2.13 | ALDOC or ALDOB or ALDOA or LOC112694756 [LOC132343858] | 10214945, 2198022, 4052378, 4084320, 6952783
MAR04521: D-Glucose-6-phosphate phosphohydrolase | glucose-6-phosphate + H2O -> glucose + Pi | endoplasmic reticulum | 3.1.3.9 | G6PC1 or G6PC3 or G6PC2 | 12101013, 12485600, 1662952, 6291517, 6321405, 6935637
MAR08652 | carbamoyl-phosphate + glucose -> CO2 + glucose-6-phosphate + NH3 | endoplasmic reticulum | 3.1.3.9 | G6PC1 or G6PC3 or G6PC2 | -